L-aspartate biosynthesis in Stanieria cyanosphaera
Subsystem of Stanieria-Cyanosphaera (paromita98/RECONSTRUCTION-OF-GENOME-SCALE-METABOLIC-MODEL), a genome-scale metabolic model of Stanieria cyanosphaera. It holds 7 reactions and 2 genes.

reaction | equation | compartment | EC | gene rule | PMID
L-Aspartate:2-oxoglutarate aminotransferase | 2-Oxoglutarate + L-Aspartate ⇌ L-Glutamate + Oxaloacetate | cytosol | 2.6.1.1 | NC_019748_1_1946043_1944889 | -
L-Phenylalanine:2-oxoglutarate aminotransferase | 2-Oxoglutarate + L-Phenylalanine ⇌ L-Glutamate + Phenylpyruvate | cytosol | 2.6.1.1, 2.6.1.57, 2.6.1.27 | NC_019748_1_1946043_1944889 or NC_019748_1_3324327_3325463 | -
L-Tyrosine:2-oxoglutarate aminotransferase | 2-Oxoglutarate + L-Tyrosine ⇌ L-Glutamate + p-hydroxyphenylpyruvate | cytosol | 2.6.1.1 | NC_019748_1_1946043_1944889 or NC_019748_1_3324327_3325463 | -
L-Cysteine:2-oxoglutarate aminotransferase | 2-Oxoglutarate + L-Cysteine ⇌ L-Glutamate + Mercaptopyruvate | cytosol | 2.6.1.1 | NC_019748_1_1946043_1944889 | -
L-Cysteate:2-oxoglutarate aminotransferase | 2-Oxoglutarate + L-Cysteate ⇌ L-Glutamate + 3-Sulfopyruvate | cytosol | 2.6.1.1 | NC_019748_1_1946043_1944889 | -
3-Sulfino-L-alanine:2-oxoglutarate aminotransferase | 2-Oxoglutarate + 3-Sulfinoalanine ⇌ L-Glutamate + 3-Sulfinopyruvate | cytosol | 2.6.1.1 | NC_019748_1_1946043_1944889 | -
L-erythro-4-Hydroxyglutamate:2-oxoglutarate aminotransferase | 2-Oxoglutarate + (2S,4R)-2-amino-4-hydroxypentanedioate ⇌ L-Glutamate + (2R)-2-hydroxy-4-oxopentanedioate | cytosol | 2.6.1.1 | NC_019748_1_1946043_1944889 | -